AGORA2 Yersinia kristensenii ATCC 33638: Ubiquinone and other terpenoid-quinone biosynthesis
Organism: Yersinia kristensenii ATCC 33638
27 reactions and 24 genes.

reaction | equation | compartment | EC | gene rule | PMID
oxidoreductase | 2-Octaprenyl-3-methyl-6-methoxy-1,4-benzoquinone + Nicotinamide adenine dinucleotide phosphate - reduced + O2 → Water + Nicotinamide adenine dinucleotide phosphate + 2-Octaprenyl-3-methyl-5-hydroxy-6-methoxy-1,4-benzoquinone | cytosol | 1.14.13.- | 527012.3.1908_16.peg | -
3-demethylubiquinone-9 3-o-methyltransferase | S-Adenosyl-L-methionine + 2-Octaprenyl-3-methyl-5-hydroxy-6-methoxy-1,4-benzoquinone ⇌ S-Adenosyl-L-homocysteine + Ubiquinone-8 | cytosol | 2.1.1.64 | 527012.3.967_11.peg or 527012.3.967_11.peg | -
S-adenosylmethione:2-demthylmenaquinone methyltransferase (menaquinone 8) | 2-Demethylmenaquinone 8 + S-Adenosyl-L-methionine ⇌ S-Adenosyl-L-homocysteine + proton + Menaquinone 8 | cytosol | - | 527012.3.2749.peg | -
2-heptaprenyl-1,4-naphthoquinone methyltransferase (EC 2.1.1.163) | S-Adenosyl-L-methionine + Demethylphylloquinone ⇌ S-Adenosyl-L-homocysteine + proton + phylloquinone | cytosol | 2.1.1.- | g.2094.peg.1796 | -
S-adenosylmethione:2-demthylmenaquinole methyltransferase (menaquinone 8) | 2-Demethylmenaquinol 8 + S-Adenosyl-L-methionine → S-Adenosyl-L-homocysteine + proton + Menaquinol 8 | cytosol | 2.1.1.163 | 527012.3.peg.2749 | -
Chorismate pyruvate lyase | chorismate → 4-hydroxybenzoate + Pyruvate | cytosol | 4.1.3.40 | 527012.3.3204_1.peg | -
Hydroxybenzoate octaprenyltransferase | 4-hydroxybenzoate + all-trans-Octaprenyl diphosphate → 3-Octaprenyl-4-hydroxybenzoate + Diphosphate | cytosol | 2.5.1.39 | 527012.3.3203_4.peg | -
Octaprenyl-hydroxybenzoate decarboxylase | 3-Octaprenyl-4-hydroxybenzoate + proton → 2-Octaprenylphenol + Carbon dioxide | cytosol | 4.1.1.- | 527012.3.2758_6.peg | -
R04987 | 2-Octaprenylphenol + proton + Nicotinamide adenine dinucleotide phosphate - reduced + O2 → 2-Octaprenyl-6-hydroxyphenol + Water + Nicotinamide adenine dinucleotide phosphate | cytosol | 1.14.13.- | 527012.3.2285.peg | -
2-octaprenyl-6-hydroxyphenol methylase | 2-Octaprenyl-6-hydroxyphenol + S-Adenosyl-L-methionine → 2-Octaprenyl-6-methoxyphenol + S-Adenosyl-L-homocysteine + proton | cytosol | 2.1.1.222, 2.1.1.64 | 527012.3.967_11.peg or 527012.3.967_11.peg | -
2-octaprenyl-6-methoxyphenol hydroxylase | 2-Octaprenyl-6-methoxyphenol + O2 → 2-Octaprenyl-6-methoxy-1,4-benzoquinone + Water | cytosol | 1.14.13.- | 527012.3.2286.peg | -
2-octaprenyl-6-methoxyphenol hydroxylase | 2-Octaprenyl-6-methoxyphenol + 0.5 O2 → 2-Octaprenyl-6-methoxy-1,4-benzoquinol | cytosol | - | 527012.3.peg.2286 | -
2-Octaprenyl-6-methoxy-benzoquinol methylase | 2-Octaprenyl-6-methoxy-1,4-benzoquinol + S-Adenosyl-L-methionine → 2-Octaprenyl-3-methyl-6-methoxy- 1,4-benzoquinol + S-Adenosyl-L-homocysteine + proton | cytosol | 2.1.1.201 | 527012.3.peg.2749 | -
2-Octaprenyl-3-methyl-6-methoxy-1,4-benzoquinol hydroxylase | 2-Octaprenyl-3-methyl-6-methoxy- 1,4-benzoquinol + 0.5 O2 → 2-Octaprenyl-3-methyl-5-hydroxy-6-methoxy-1,4-benzoquinol | cytosol | - | 527012.3.peg.1908 or 527012.3.peg.2285 | -
3-Dimethylubiquinonol 3-methyltransferase | 2-Octaprenyl-3-methyl-5-hydroxy-6-methoxy-1,4-benzoquinol + S-Adenosyl-L-methionine → S-Adenosyl-L-homocysteine + proton + Ubiquinol-8 | cytosol | 2.1.1.64 | 527012.3.peg.967 | -
2-octaprenyl-6-methoxyphenol hydroxylase (anaerobic) | 2-Octaprenyl-6-methoxyphenol + 2 ATP + 3 Water + Nicotinamide adenine dinucleotide → 2-Octaprenyl-6-methoxy-1,4-benzoquinol + 2 ADP + 3 proton + Nicotinamide adenine dinucleotide - reduced + 2 hydrogenphosphate | cytosol | 1.14.13.- | - | -
2-Octaprenylphenol hydroxylase | 2-Octaprenylphenol + 0.5 O2 → 2-Octaprenyl-6-hydroxyphenol | cytosol | - | 527012.3.peg.2751 | -
2-Octaprenylphenol hydroxylase (anaerobic) | 2-Octaprenylphenol + 2 ATP + 3 Water + Nicotinamide adenine dinucleotide → 2-Octaprenyl-6-hydroxyphenol + 2 ADP + 3 proton + Nicotinamide adenine dinucleotide - reduced + 2 hydrogenphosphate | cytosol | - | - | -
isochorismate synthase | chorismate ⇌ Isochorismate | cytosol | 5.4.99.6 | 527012.3.952.peg | -
2-succinyl-5-enolpyruvyl-6-hydroxy-3-cyclohexene-1-carboxylic-acid synthase | 2-Oxoglutarate + proton + Isochorismate → 2-Succinyl-5-enolpyruvyl-6-hydroxy-3-cyclohexene-1-carboxylate + Carbon dioxide | cytosol | 2.2.1.9 | 527012.3.953.peg | -
2-succinyl-6-hydroxy-2,4-cyclohexadiene-1-carboxylate synthase | 2-Succinyl-5-enolpyruvyl-6-hydroxy-3-cyclohexene-1-carboxylate → 2-Succinyl-6-hydroxy-2,4-cyclohexadiene-1-carboxylate + Pyruvate | cytosol | 4.2.99.20 | 527012.3.954.peg | -
O-succinylbenzoate-CoA synthase | 2-Succinyl-6-hydroxy-2,4-cyclohexadiene-1-carboxylate → Water + o-Succinylbenzoate | cytosol | 4.2.1.- | 527012.3.956.peg | -
o-succinylbenzoate-CoA ligase | ATP + Coenzyme A + o-Succinylbenzoate → AMP + Diphosphate + O-Succinylbenzoyl-CoA | cytosol | 6.2.1.26 | 527012.3.957.peg | -
1,4-dihydroxy-2-naphthoyl-CoA synthase | proton + O-Succinylbenzoyl-CoA → 1,4-Dihydroxy-2-naphthoyl-CoA + Water | cytosol | - | 527012.3.peg.955 | -
1,4-dihydroxy-2-naphthoyl-CoA hydrolase | 1,4-Dihydroxy-2-naphthoyl-CoA + Water → Coenzyme A + 1,4-Dihydroxy-2-naphthoate + proton | cytosol | - | 527012.3.4400.peg | -
1,4-dihydroxy-2-naphthoate octaprenyltransferase | 1,4-Dihydroxy-2-naphthoate + all-trans-Octaprenyl diphosphate → 2-Demethylmenaquinone 8 + Carbon dioxide + proton + Diphosphate | cytosol | - | 527012.3.3574.peg | -
naphthoate synthase | O-Succinylbenzoyl-CoA → Coenzyme A + 1,4-Dihydroxy-2-naphthoate | cytosol | 4.1.3.36 | 527012.3.955.peg | -